O-Glycan biosynthesis in an organism or community that the file does not name
Subsystem of Recon2.2_FBC_trimmed_final (PhysiCelldFBA/dfba_sbml_models), a genome-scale metabolic model of an organism or community that the file does not name. It holds 7 reactions and 20 genes.
The model file names no subsystems; reactions are grouped by the subsystem or pathway that their identifiers have in BiGG, VMH, KEGG or MetaCyc, so a group may be only a fragment of its pathway.

1. GalNAc transferase, Golgi apparatus
   protein-linked serine or threonine residue (O-glycosylation site) + UDP-N-acetyl-D-galactosamine(2-) -> 0.2 Tn antigen + H+ + UDP(3-)  (Golgi apparatus)
   Genes: HGNC_19873 or HGNC_19875 or HGNC_19877 or HGNC_21531 or HGNC_22946 or HGNC_23242 or HGNC_4123 or HGNC_4124 or HGNC_4125 or HGNC_4126 or HGNC_4127 or HGNC_4128 or HGNC_4129 or HGNC_4130 or HGNC_4131

2. Core 3 beta-GlcNAc-transferase, Golgi apparatus, EC 2.4.1.147
   Tn antigen + UDP-N-acetyl-alpha-D-glucosamine(2-) -> Core 3 + H+ + UDP(3-)  (Golgi apparatus)
   Genes: HGNC_24141

3. Core 4 beta6-GalNAc-transferase, Golgi apparatus, EC 2.4.1.148
   Core 3 + UDP-N-acetyl-alpha-D-glucosamine(2-) -> Core 4 + H+ + UDP(3-)  (Golgi apparatus)
   Genes: HGNC_4205

4. Core 6 beta-GlcNAc-transferase A, Golgi apparatus
   Tn antigen + UDP-N-acetyl-alpha-D-glucosamine(2-) -> Core 6 + H+ + UDP(3-)  (Golgi apparatus)
   Genes: HGNC_4203

5. N-acetylgalactosamine 4-beta-galactosyltransferase, Golgi apparatus
   Core 6 + UDP-D-galactose(2-) -> F1alpha + H+ + UDP(3-)  (Golgi apparatus)

6. N-acetylgalactosamine 3-beta-galactosyltransferase, Golgi apparatus, EC 2.4.1.122
   Tn antigen + UDP-D-galactose(2-) -> T antigen (core 1) + H+ + UDP(3-)  (Golgi apparatus)
   Genes: HGNC_24337

7. Core 2 acetylglucosaminyltransferase, Golgi apparatus, EC 2.4.1.102
   T antigen (core 1) + UDP-N-acetyl-alpha-D-glucosamine(2-) -> Core 2 + H+ + UDP(3-)  (Golgi apparatus)
   Genes: HGNC_17973 or HGNC_4203 or HGNC_4205

Genes: HGNC_17973, HGNC_4203, HGNC_4205, HGNC_24141, HGNC_19873, HGNC_19875, HGNC_19877, HGNC_21531, HGNC_22946, HGNC_23242, HGNC_4123, HGNC_4124, HGNC_4125, HGNC_4126, HGNC_4127, HGNC_4128, HGNC_4129, HGNC_4130, HGNC_4131, HGNC_24337